One subsystem of Lactobacillus backii strain TMW 1.1991 (Tjmoutinho/Lactobacillus), a genome-scale metabolic model of Loigolactobacillus backii: 19 reactions and 24 genes.
The model file names no subsystems; reactions are grouped by the subsystem or pathway that their identifiers have in BiGG, VMH, KEGG or MetaCyc, so a group may be only a fragment of its pathway.

1. ATP:oxaloacetate carboxy-lyase (transphosphorylating;phosphoenolpyruvate-forming), EC 4.1.1.49
   ATP + Oxaloacetate => ADP + CO2 + Phosphoenolpyruvate  (cytosol)
   Genes: 375175_._21_._peg_._978

2. ITP:oxaloacetate carboxy-lyase (adding ITP; phosphoenolpyruvate-forming), EC 4.1.1.32
   Oxaloacetate + ITP <=> CO2 + Phosphoenolpyruvate + IDP  (cytosol)
   Genes: 375175_._21_._peg_._673

3. ATP:pyruvate 2-O-phosphotransferase, EC 2.7.1.40
   ATP + Pyruvate <=> ADP + Phosphoenolpyruvate + H+  (cytosol)
   Genes: 375175_._21_._peg_._930

4. 2-phospho-D-glycerate hydro-lyase (phosphoenolpyruvate-forming), EC 4.2.1.11
   2-Phospho-D-glycerate <=> H2O + Phosphoenolpyruvate  (cytosol)
   Genes: 375175_._21_._peg_._218 or 375175_._21_._peg_._2557

5. Salicin 6-phosphate glucohydrolase, EC 3.2.1.86
   H2O + Salicin-6P => beta-D-Glucose 6-phosphate + Saligenin  (cytosol)
   Genes: 375175_._21_._peg_._2250 or 375175_._21_._peg_._2250

6. beta-D-Glucose 6-phosphate ketol-isomerase, EC 5.3.1.9
   beta-D-Glucose 6-phosphate <=> D-fructose-6-phosphate  (cytosol)
   Genes: 375175_._21_._peg_._1212

7. ATP:beta-D-glucose 6-phosphotransferase, EC 2.7.1.1, 2.7.1.2
   ATP + beta-D-Glucose <=> ADP + H+ + beta-D-Glucose 6-phosphate  (cytosol)
   Genes: 375175_._21_._peg_._632

8. alpha-D-Glucose 6-phosphate ketol-isomerase, EC 5.1.3.15, 5.3.1.9
   D-glucose-6-phosphate <=> beta-D-Glucose 6-phosphate  (cytosol)
   Genes: 375175_._21_._peg_._1212

9. D-Glyceraldehyde-3-phosphate:NAD+ oxidoreductase(phosphorylating), EC 1.2.1.12, 1.2.1.59
   NAD + Phosphate + Glyceraldehyde3-phosphate <=> NADH + H+ + 1,3-Bisphospho-D-glycerate  (cytosol)
   Genes: 375175_._21_._peg_._1285

10. ATP:3-phospho-D-glycerate 1-phosphotransferase, EC 2.7.2.3
   ATP + 3-Phosphoglycerate <=> ADP + 1,3-Bisphospho-D-glycerate  (cytosol)
   Genes: 375175_._21_._peg_._1284

11. 3-phospho-D-glycerate 1,2-phosphomutase, EC 5.4.2.1, 5.4.2.4
   H+ + 1,3-Bisphospho-D-glycerate <=> DPG  (cytosol)
   Genes: 375175_._21_._peg_._1298

12. GTP:oxaloacetate carboxy-lyase (adding GTP;phosphoenolpyruvate-forming), EC 4.1.1.32
   Oxaloacetate + GTP => CO2 + GDP + Phosphoenolpyruvate  (cytosol)
   Genes: 375175_._21_._peg_._673

13. (S)-Lactate:NAD+ oxidoreductase, EC 1.1.1.27
   NAD + L-Lactate <=> NADH + Pyruvate + H+  (cytosol)
   Genes: (375175_._21_._peg_._2337 or 375175_._21_._peg_._242 or 375175_._21_._peg_._831) or (375175_._21_._peg_._2337 or 375175_._21_._peg_._242 or 375175_._21_._peg_._831)

14. pyruvate:thiamin diphosphate acetaldehydetransferase (decarboxylating), EC 1.2.4.1, 2.2.1.6, 4.1.1.1
   Pyruvate + TPP + H+ => CO2 + 2-Hydroxyethyl-ThPP  (cytosol)
   Genes: (375175_._21_._peg_._2344 and 375175_._21_._peg_._2345) or 375175_._21_._peg_._1464

15. D-glyceraldehyde-3-phosphate aldose-ketose-isomerase, EC 5.3.1.1
   Glyceraldehyde3-phosphate <=> Glycerone-phosphate  (cytosol)
   Genes: 375175_._21_._peg_._1283

16. Arbutin 6-phosphate glucohydrolase, EC 3.2.1.86
   H2O + Arbutin-6P => Quinol + beta-D-Glucose 6-phosphate  (cytosol)
   Genes: 375175_._21_._peg_._2250 or 375175_._21_._peg_._2250

17. 2-Phospho-D-glycerate 2,3-phosphomutase, EC 5.4.2.1, 5.4.2.11, 5.4.2.12
   2-Phospho-D-glycerate <=> 3-Phosphoglycerate  (cytosol)
   Genes: 375175_._21_._peg_._110 or 375175_._21_._peg_._325

18. Ethanol:NAD+ oxidoreductase, EC 1.1.1.1, 1.1.1.71
   NAD + Ethanol <=> NADH + H+ + Acetaldehyde  (cytosol)
   Genes: (375175_._21_._peg_._1487 or 375175_._21_._peg_._466 or 375175_._21_._peg_._712) or (375175_._21_._peg_._1487 or 375175_._21_._peg_._466 or 375175_._21_._peg_._712)

19. alpha-D-Glucose 1-phosphate 1,6-phosphomutase, EC 5.4.2.2, 5.4.2.5
   Glucose-1-phosphate <=> D-glucose-6-phosphate  (cytosol)
   Genes: 375175_._21_._peg_._2117

Genes: 375175_._21_._peg_._978, 375175_._21_._peg_._673, 375175_._21_._peg_._930, 375175_._21_._peg_._2250, 375175_._21_._peg_._1285, 375175_._21_._peg_._1212, 375175_._21_._peg_._2337, 375175_._21_._peg_._242, 375175_._21_._peg_._831, 375175_._21_._peg_._1283, 375175_._21_._peg_._632, 375175_._21_._peg_._1284, 375175_._21_._peg_._110, 375175_._21_._peg_._325, 375175_._21_._peg_._1487, 375175_._21_._peg_._466, 375175_._21_._peg_._712, 375175_._21_._peg_._2344, 375175_._21_._peg_._2345, 375175_._21_._peg_._1464, 375175_._21_._peg_._218, 375175_._21_._peg_._2557, 375175_._21_._peg_._1298, 375175_._21_._peg_._2117

Subsystem: Glycolysis / Gluconeogenesis